One subsystem of ecModel of iML1515 (HanhanXioyoge/ECOMAP), a genome-scale metabolic model of Escherichia coli str. K-12 substr. MG1655: 488 reactions and 215 genes (part 4 of 4).
The model file names no subsystems; reactions are grouped by the subsystem or pathway that their identifiers have in BiGG, VMH, KEGG or MetaCyc, so a group may be only a fragment of its pathway.

reaction | equation | compartment | EC | gene rule | PMID
Murein D,D-endopeptidase (murein5px4p) (periplasm) (No1) | pmet_MDDEP3pp [periplasm] + 2.4582e-08 prot_P76190 [cytosol] -> Two linked disacharide pentapeptide and tetrapeptide murein units (uncrosslinked, middle of chain) [periplasm] | several | - | mepH | -
Murein D,D-endopeptidase (murein5px4p) (periplasm) (No2) | 1.7361e-06 prot_P0AFV4 [cytosol] + pmet_MDDEP3pp [periplasm] -> Two linked disacharide pentapeptide and tetrapeptide murein units (uncrosslinked, middle of chain) [periplasm] | several | - | mepS | -
Murein D,D-endopeptidase (murein5px4p) (periplasm) (No3) | pmet_MDDEP3pp [periplasm] + 2.2222e-05 prot_P0C0T5 [cytosol] -> Two linked disacharide pentapeptide and tetrapeptide murein units (uncrosslinked, middle of chain) [periplasm] | several | - | mepA | -
Murein D,D-endopeptidase (murein5px4p) (periplasm) (No4) | 2.4582e-08 prot_P24228 [cytosol] + pmet_MDDEP3pp [periplasm] -> Two linked disacharide pentapeptide and tetrapeptide murein units (uncrosslinked, middle of chain) [periplasm] | several | - | dacB | -
Murein D,D-endopeptidase (murein5px4p) (periplasm) (No5) | pmet_MDDEP3pp [periplasm] + 2.4582e-08 prot_P0AFI5 [cytosol] -> Two linked disacharide pentapeptide and tetrapeptide murein units (uncrosslinked, middle of chain) [periplasm] | several | - | pbpG | -
Murein D,D-endopeptidase (murein5px4p) (periplasm) (No6) | 2.4582e-08 prot_P0AD70 [cytosol] + pmet_MDDEP3pp [periplasm] -> Two linked disacharide pentapeptide and tetrapeptide murein units (uncrosslinked, middle of chain) [periplasm] | several | - | ampH | -
Murein D,D-endopeptidase (murein5px4p) (periplasm) (No7) | pmet_MDDEP3pp [periplasm] + 2.2222e-05 prot_P0AFS9 [cytosol] -> Two linked disacharide pentapeptide and tetrapeptide murein units (uncrosslinked, middle of chain) [periplasm] | several | - | mepM | -
Murein D,D-endopeptidase (murein4px4px4p) (periplasm) (No1) | 2.4582e-08 prot_P76190 [cytosol] + pmet_MDDEP4pp [periplasm] -> Three disacharide linked murein units (tetrapeptide crosslinked tetrapeptide (A2pm->D-ala), one uncrosslinked tetrapaptide) (middle of chain) [periplasm] | several | - | mepH | -
Murein D,D-endopeptidase (murein4px4px4p) (periplasm) (No2) | 2.4582e-08 prot_P0AD70 [cytosol] + pmet_MDDEP4pp [periplasm] -> Three disacharide linked murein units (tetrapeptide crosslinked tetrapeptide (A2pm->D-ala), one uncrosslinked tetrapaptide) (middle of chain) [periplasm] | several | - | ampH | -
Murein D,D-endopeptidase (murein4px4px4p) (periplasm) (No3) | 2.2222e-05 prot_P0C0T5 [cytosol] + pmet_MDDEP4pp [periplasm] -> Three disacharide linked murein units (tetrapeptide crosslinked tetrapeptide (A2pm->D-ala), one uncrosslinked tetrapaptide) (middle of chain) [periplasm] | several | - | mepA | -
Murein D,D-endopeptidase (murein4px4px4p) (periplasm) (No4) | 2.4582e-08 prot_P24228 [cytosol] + pmet_MDDEP4pp [periplasm] -> Three disacharide linked murein units (tetrapeptide crosslinked tetrapeptide (A2pm->D-ala), one uncrosslinked tetrapaptide) (middle of chain) [periplasm] | several | - | dacB | -
Murein D,D-endopeptidase (murein4px4px4p) (periplasm) (No5) | 2.4582e-08 prot_P0AFI5 [cytosol] + pmet_MDDEP4pp [periplasm] -> Three disacharide linked murein units (tetrapeptide crosslinked tetrapeptide (A2pm->D-ala), one uncrosslinked tetrapaptide) (middle of chain) [periplasm] | several | - | pbpG | -
Murein D,D-endopeptidase (murein4px4px4p) (periplasm) (No6) | 1.7361e-06 prot_P0AFV4 [cytosol] + pmet_MDDEP4pp [periplasm] -> Three disacharide linked murein units (tetrapeptide crosslinked tetrapeptide (A2pm->D-ala), one uncrosslinked tetrapaptide) (middle of chain) [periplasm] | several | - | mepS | -
Murein D,D-endopeptidase (murein4px4px4p) (periplasm) (No7) | 2.2222e-05 prot_P0AFS9 [cytosol] + pmet_MDDEP4pp [periplasm] -> Three disacharide linked murein units (tetrapeptide crosslinked tetrapeptide (A2pm->D-ala), one uncrosslinked tetrapaptide) (middle of chain) [periplasm] | several | - | mepM | -
Murein lytic transglycosylase (murein4p4p) (periplasm) (No1) | 3.2039e-07 prot_P0AEZ7 [cytosol] + pmet_MLTGY1pp [periplasm] -> 2 N-Acetyl-D-glucosamine(anhydrous)N-Acetylmuramyl-tetrapeptide [periplasm] | several | - | mltD | -
N-Acetyl-D-glucosamine(anhydrous)N-Acetylmuramyl-tetrapeptide L,D-carboxypeptidase (periplasmic) (No1) | H2O [periplasm] + N-Acetyl-D-glucosamine(anhydrous)N-Acetylmuramyl-tetrapeptide [periplasm] + 1.7361e-06 prot_P0AFV4 [cytosol] -> N-Acetyl-D-glucosamine(anhydrous)N-Acetylmuramyl-tripeptide [periplasm] + D-Alanine [periplasm] | several | - | mepS | -
Murein lytic transglycosylase (murein4p4p) (periplasm) (No2) | 3.2039e-07 prot_P0C960 [cytosol] + pmet_MLTGY1pp [periplasm] -> 2 N-Acetyl-D-glucosamine(anhydrous)N-Acetylmuramyl-tetrapeptide [periplasm] | several | - | emtA | -
Murein lytic transglycosylase (murein4p4p) (periplasm) (No3) | 3.2039e-07 prot_P0A935 [cytosol] + pmet_MLTGY1pp [periplasm] -> 2 N-Acetyl-D-glucosamine(anhydrous)N-Acetylmuramyl-tetrapeptide [periplasm] | several | - | mltA | -
Murein lytic transglycosylase (murein4p4p) (periplasm) (No4) | 3.2039e-07 prot_P0C066 [cytosol] + pmet_MLTGY1pp [periplasm] -> 2 N-Acetyl-D-glucosamine(anhydrous)N-Acetylmuramyl-tetrapeptide [periplasm] | several | - | mltC | -
Murein lytic transglycosylase (murein4p4p) (periplasm) (No5) | 3.2039e-07 prot_P0AGC3 [cytosol] + pmet_MLTGY1pp [periplasm] -> 2 N-Acetyl-D-glucosamine(anhydrous)N-Acetylmuramyl-tetrapeptide [periplasm] | several | - | slt | -
Murein lytic transglycosylase (murein4p4p) (periplasm) (No6) | 3.2039e-07 prot_P41052 [cytosol] + pmet_MLTGY1pp [periplasm] -> 2 N-Acetyl-D-glucosamine(anhydrous)N-Acetylmuramyl-tetrapeptide [periplasm] | several | - | mltB | -
Murein lytic transglycosylase (murein4p4p) (periplasm) (No7) | 3.2039e-07 prot_P0AGC5 [cytosol] + pmet_MLTGY1pp [periplasm] -> 2 N-Acetyl-D-glucosamine(anhydrous)N-Acetylmuramyl-tetrapeptide [periplasm] | several | - | mltF | -
Murein lytic transglycosylase (murein4p4p) (periplasm) (No8) | 3.2039e-07 prot_P28306 [cytosol] + pmet_MLTGY1pp [periplasm] -> 2 N-Acetyl-D-glucosamine(anhydrous)N-Acetylmuramyl-tetrapeptide [periplasm] | several | - | mltG | -
Murein L,D-carboxypeptidase (murein5px3p) (periplasm) (No1) | 2.9804e-08 prot_P76193 [cytosol] + pmet_MLDCP3App [periplasm] -> D-Alanyl-D-alanine [periplasm] + Two disacharide linked murein units, tripeptide crosslinked tripeptide (A2pm->A2pm) (middle of chain) [periplasm] | several | - | ldtE | -
Murein L,D-endopeptidase (murein3px3p) (periplasm) (No1) | H2O [periplasm] + Two disacharide linked murein units, tripeptide crosslinked tripeptide (A2pm->A2pm) (middle of chain) [periplasm] + 2.2222e-05 prot_P0C0T5 [cytosol] -> Two linked disacharide tripeptide murein units (uncrosslinked, middle of chain) [periplasm] | several | - | mepA | -
Murein L,D-carboxypeptidase (murein5px3p) (periplasm) (No2) | 2.9804e-08 prot_P39176 [cytosol] + pmet_MLDCP3App [periplasm] -> D-Alanyl-D-alanine [periplasm] + Two disacharide linked murein units, tripeptide crosslinked tripeptide (A2pm->A2pm) (middle of chain) [periplasm] | several | - | ldtA | -
Murein L,D-carboxypeptidase (murein5px3p) (periplasm) (No3) | 2.9804e-08 prot_P22525 [cytosol] + pmet_MLDCP3App [periplasm] -> D-Alanyl-D-alanine [periplasm] + Two disacharide linked murein units, tripeptide crosslinked tripeptide (A2pm->A2pm) (middle of chain) [periplasm] | several | - | ldtD | -
Murein L,D-carboxypeptidase (murein5px3p) (periplasm) (No4) | 2.9804e-08 prot_P75954 [cytosol] + pmet_MLDCP3App [periplasm] -> D-Alanyl-D-alanine [periplasm] + Two disacharide linked murein units, tripeptide crosslinked tripeptide (A2pm->A2pm) (middle of chain) [periplasm] | several | - | ldtC | -
Murein L,D-carboxypeptidase (murein5px3p) (periplasm) (No5) | 2.9804e-08 prot_P0AAX8 [cytosol] + pmet_MLDCP3App [periplasm] -> D-Alanyl-D-alanine [periplasm] + Two disacharide linked murein units, tripeptide crosslinked tripeptide (A2pm->A2pm) (middle of chain) [periplasm] | several | - | ldtB | -
Murein L,D-carboxypeptidase (murein4p4p) (periplasm) (No1) | 2.9804e-08 prot_P76193 [cytosol] + pmet_MLDCP1Bpp [periplasm] -> D-Alanine [periplasm] + Two linked disacharide tetrapeptide and tripeptide murein units (uncrosslinked, middle of chain) [periplasm] | several | - | ldtE | -
Murein L,D-carboxypeptidase (murein4p4p) (periplasm) (No2) | 2.9804e-08 prot_P39176 [cytosol] + pmet_MLDCP1Bpp [periplasm] -> D-Alanine [periplasm] + Two linked disacharide tetrapeptide and tripeptide murein units (uncrosslinked, middle of chain) [periplasm] | several | - | ldtA | -
Murein L,D-carboxypeptidase (murein4p4p) (periplasm) (No3) | 2.9804e-08 prot_P22525 [cytosol] + pmet_MLDCP1Bpp [periplasm] -> D-Alanine [periplasm] + Two linked disacharide tetrapeptide and tripeptide murein units (uncrosslinked, middle of chain) [periplasm] | several | - | ldtD | -
Murein L,D-carboxypeptidase (murein4p4p) (periplasm) (No4) | 2.9804e-08 prot_P75954 [cytosol] + pmet_MLDCP1Bpp [periplasm] -> D-Alanine [periplasm] + Two linked disacharide tetrapeptide and tripeptide murein units (uncrosslinked, middle of chain) [periplasm] | several | - | ldtC | -
Murein L,D-carboxypeptidase (murein4p4p) (periplasm) (No5) | 2.9804e-08 prot_P0AAX8 [cytosol] + pmet_MLDCP1Bpp [periplasm] -> D-Alanine [periplasm] + Two linked disacharide tetrapeptide and tripeptide murein units (uncrosslinked, middle of chain) [periplasm] | several | - | ldtB | -
Phosphatidate transport via ABC system (n-C14:1, periplasm) (No1) | 1,2-ditetradec-7-enoyl-sn-glycerol 3-phosphate [cytosol] + ATP [cytosol] + H2O [cytosol] + 9.7466e-07 prot_P60752 [cytosol] -> H+ [cytosol] + ADP [cytosol] + Phosphate [cytosol] + 1,2-ditetradec-7-enoyl-sn-glycerol 3-phosphate [periplasm] | several | - | msbA | -
Phosphatidate phosphatase (periplasmic, n-C14:1) (No1) | H2O [periplasm] + 1,2-ditetradec-7-enoyl-sn-glycerol 3-phosphate [periplasm] + 9.5785e-07 prot_P0A924 [cytosol] -> 1,2-Diacyl-sn-glycerol (ditetradec-7-enoyl, n-C14:1) [periplasm] + Phosphate [periplasm] | several | - | pgpB | -
Phospholipase A2 (phosphatidate, n-C14:1) (periplasm) (No1) | H2O [periplasm] + 1,2-ditetradec-7-enoyl-sn-glycerol 3-phosphate [periplasm] + 3.3069e-06 prot_P0A921 [cytosol] -> H+ [periplasm] + Tetradecenoate (n-C14:1) [periplasm] + 1-tetradec-7-enoyl-sn-glycerol 3-phosphate [periplasm] | several | - | pldA | -
Lysophospholipase L1 (2-acylglycerophosphotidate, n-C14:1) (periplasm) (No1) | H2O [periplasm] + 1-tetradec-7-enoyl-sn-glycerol 3-phosphate [periplasm] + 2.4582e-08 prot_P0ADA1 [cytosol] -> H+ [periplasm] + Tetradecenoate (n-C14:1) [periplasm] + Glycerol 3-phosphate [periplasm] | several | - | tesA | -
Phospholipase A1 (phosphatidate, n-C14:1) (periplasm) (No1) | H2O [periplasm] + 1,2-ditetradec-7-enoyl-sn-glycerol 3-phosphate [periplasm] + 3.3069e-06 prot_P0A921 [cytosol] -> 2-tetradec-7-enoyl-sn-glycerol 3-phosphate [periplasm] + Tetradecenoate (n-C14:1) [periplasm] | several | - | pldA | -
Phosphatidate transport via ABC system (n-C16:1, periplasm) (No1) | ATP [cytosol] + 1,2-dihexadec-9-enoyl-sn-glycerol 3-phosphate [cytosol] + H2O [cytosol] + 9.7466e-07 prot_P60752 [cytosol] -> H+ [cytosol] + ADP [cytosol] + Phosphate [cytosol] + 1,2-dihexadec-9-enoyl-sn-glycerol 3-phosphate [periplasm] | several | - | msbA | -
Phosphatidate phosphatase (periplasmic, n-C16:1) (No1) | H2O [periplasm] + 1,2-dihexadec-9-enoyl-sn-glycerol 3-phosphate [periplasm] + 9.5785e-07 prot_P0A924 [cytosol] -> 1,2-Diacyl-sn-glycerol (dihexadec-9-enoyl, n-C16:1) [periplasm] + Phosphate [periplasm] | several | - | pgpB | -
Phospholipase A2 (phosphatidate, n-C16:1) (periplasm) (No1) | H2O [periplasm] + 1,2-dihexadec-9-enoyl-sn-glycerol 3-phosphate [periplasm] + 3.3069e-06 prot_P0A921 [cytosol] -> H+ [periplasm] + 1-hexadec-9-enoyl-sn-glycerol 3-phosphate [periplasm] + Hexadecenoate (n-C16:1) [periplasm] | several | - | pldA | -
Lysophospholipase L1 (2-acylglycerophosphotidate, n-C16:1) (periplasm) (No1) | H2O [periplasm] + 1-hexadec-9-enoyl-sn-glycerol 3-phosphate [periplasm] + 2.4582e-08 prot_P0ADA1 [cytosol] -> H+ [periplasm] + Glycerol 3-phosphate [periplasm] + Hexadecenoate (n-C16:1) [periplasm] | several | - | tesA | -
Phospholipase A1 (phosphatidate, n-C16:1) (periplasm) (No1) | H2O [periplasm] + 1,2-dihexadec-9-enoyl-sn-glycerol 3-phosphate [periplasm] + 3.3069e-06 prot_P0A921 [cytosol] -> 2-hexadec-9-enoyl-sn-glycerol 3-phosphate [periplasm] + Hexadecenoate (n-C16:1) [periplasm] | several | - | pldA | -
Phosphatidate transport via ABC system (n-C18:0, periplasm) (No1) | ATP [cytosol] + H2O [cytosol] + 1,2-dioctadecanoyl-sn-glycerol 3-phosphate [cytosol] + 9.7466e-07 prot_P60752 [cytosol] -> H+ [cytosol] + ADP [cytosol] + Phosphate [cytosol] + 1,2-dioctadecanoyl-sn-glycerol 3-phosphate [periplasm] | several | - | msbA | -
Phosphatidate phosphatase (periplasmic, n-C18:0) (No1) | H2O [periplasm] + 1,2-dioctadecanoyl-sn-glycerol 3-phosphate [periplasm] + 9.5785e-07 prot_P0A924 [cytosol] -> 1,2-Diacyl-sn-glycerol (dioctadecanoyl, n-C18:0) [periplasm] + Phosphate [periplasm] | several | - | pgpB | -
Phospholipase A2 (phosphatidate, n-C18:0) (periplasm) (No1) | H2O [periplasm] + 1,2-dioctadecanoyl-sn-glycerol 3-phosphate [periplasm] + 3.3069e-06 prot_P0A921 [cytosol] -> 1-octadecanoyl-sn-glycerol 3-phosphate [periplasm] + H+ [periplasm] + Octadecanoate (n-C18:0) [periplasm] | several | - | pldA | -
Lysophospholipase L1 (2-acylglycerophosphotidate, n-C18:0) (periplasm) (No1) | 1-octadecanoyl-sn-glycerol 3-phosphate [periplasm] + H2O [periplasm] + 2.4582e-08 prot_P0ADA1 [cytosol] -> H+ [periplasm] + Octadecanoate (n-C18:0) [periplasm] + Glycerol 3-phosphate [periplasm] | several | - | tesA | -
Phospholipase A1 (phosphatidate, n-C18:0) (periplasm) (No1) | H2O [periplasm] + 1,2-dioctadecanoyl-sn-glycerol 3-phosphate [periplasm] + 3.3069e-06 prot_P0A921 [cytosol] -> Octadecanoate (n-C18:0) [periplasm] + 2-octadecanoyl-sn-glycerol 3-phosphate [periplasm] | several | - | pldA | -
Phosphatidylglycerol phosphate phosphatase (periplasm, n-C16:1) (No1) | 1.1574e-05 prot_P18200 [cytosol] + pmet_PGPP161pp [periplasm] -> Phosphatidylglycerol (dihexadec-9-enoyl, n-C16:1) [periplasm] + Phosphate [periplasm] | several | - | pgpA | -
Phosphatidylglycerol phosphate phosphatase (periplasm, n-C16:1) (No2) | 9.5785e-07 prot_P0A924 [cytosol] + pmet_PGPP161pp [periplasm] -> Phosphatidylglycerol (dihexadec-9-enoyl, n-C16:1) [periplasm] + Phosphate [periplasm] | several | - | pgpB | -
Phosphatidylethanolamine transport via ABC system (n-C12:0, periplasm) (No1) | ATP [cytosol] + Phosphatidylethanolamine (didodecanoyl, n-C12:0) [cytosol] + H2O [cytosol] + 9.7466e-07 prot_P60752 [cytosol] -> H+ [cytosol] + ADP [cytosol] + Phosphatidylethanolamine (didodecanoyl, n-C12:0) [periplasm] + Phosphate [cytosol] | several | - | msbA | -
Phospholipase A1 (phosphatidylethanolamine, n-C12:0) (periplasm) (No1) | H2O [periplasm] + Phosphatidylethanolamine (didodecanoyl, n-C12:0) [periplasm] + 3.3069e-06 prot_P0A921 [cytosol] -> H+ [periplasm] + Dodecanoate (n-C12:0) [periplasm] + 2-Acyl-sn-glycero-3-phosphoethanolamine (n-C12:0) [periplasm] | several | - | pldA | -
Phospholipase A2 (phosphatidylethanolamine, n-C12:0) (periplasm) (No1) | H2O [periplasm] + Phosphatidylethanolamine (didodecanoyl, n-C12:0) [periplasm] + 3.3069e-06 prot_P0A921 [cytosol] -> H+ [periplasm] + 1-Acyl-sn-glycero-3-phosphoethanolamine (n-C12:0) [periplasm] + Dodecanoate (n-C12:0) [periplasm] | several | - | pldA | -
Lysophospholipase L1 (2-acylglycerophosphoethanolamine, n-C12:0) (periplasm) (No1) | H2O [periplasm] + 1-Acyl-sn-glycero-3-phosphoethanolamine (n-C12:0) [periplasm] + 2.4582e-08 prot_P0ADA1 [cytosol] -> H+ [periplasm] + Sn-Glycero-3-phosphoethanolamine [periplasm] + Dodecanoate (n-C12:0) [periplasm] | several | - | tesA | -
Phosphatidylethanolamine transport via ABC system (n-C18:0, periplasm) (No1) | ATP [cytosol] + H2O [cytosol] + Phosphatidylethanolamine (dioctadecanoyl, n-C18:0) [cytosol] + 9.7466e-07 prot_P60752 [cytosol] -> H+ [cytosol] + ADP [cytosol] + Phosphate [cytosol] + Phosphatidylethanolamine (dioctadecanoyl, n-C18:0) [periplasm] | several | - | msbA | -
Phospholipase A1 (phosphatidylethanolamine, n-C18:0) (periplasm) (No1) | H2O [periplasm] + Phosphatidylethanolamine (dioctadecanoyl, n-C18:0) [periplasm] + 3.3069e-06 prot_P0A921 [cytosol] -> H+ [periplasm] + Octadecanoate (n-C18:0) [periplasm] + 2-Acyl-sn-glycero-3-phosphoethanolamine (n-C18:0) [periplasm] | several | - | pldA | -
Phospholipase A2 (phosphatidylethanolamine, n-C18:0) (periplasm) (No1) | H2O [periplasm] + Phosphatidylethanolamine (dioctadecanoyl, n-C18:0) [periplasm] + 3.3069e-06 prot_P0A921 [cytosol] -> H+ [periplasm] + Octadecanoate (n-C18:0) [periplasm] + 1-Acyl-sn-glycero-3-phosphoethanolamine (n-C18:0) [periplasm] | several | - | pldA | -
Lysophospholipase L1 (2-acylglycerophosphoethanolamine, n-C18:0) (periplasm) (No1) | H2O [periplasm] + 1-Acyl-sn-glycero-3-phosphoethanolamine (n-C18:0) [periplasm] + 2.4582e-08 prot_P0ADA1 [cytosol] -> H+ [periplasm] + Sn-Glycero-3-phosphoethanolamine [periplasm] + Octadecanoate (n-C18:0) [periplasm] | several | - | tesA | -
Thiol:disulfide reductase (DsbC) (No1) | Fused thiol:disulfide interchange protein (reduced) [cytosol] + Protein disulfide isomerase II (oxidized) [periplasm] + 7.716e-05 prot_P0AEG6 [cytosol] + 7.716e-05 prot_P36655 [cytosol] -> Fused thiol:disulfide interchange protein (oxidized) [cytosol] + Protein disulfide isomerase II (reduced) [periplasm] | several | - | dsbC and dsbD | -
Murein lytic transglycosylase (murein4p3p) (periplasm) (No1) | 3.2039e-07 prot_P0AEZ7 [cytosol] + pmet_MLTGY2pp [periplasm] -> N-Acetyl-D-glucosamine(anhydrous)N-Acetylmuramyl-tetrapeptide [periplasm] + N-Acetyl-D-glucosamine(anhydrous)N-Acetylmuramyl-tripeptide [periplasm] | several | - | mltD | -
Murein lytic transglycosylase (murein4p3p) (periplasm) (No2) | 3.2039e-07 prot_P0C960 [cytosol] + pmet_MLTGY2pp [periplasm] -> N-Acetyl-D-glucosamine(anhydrous)N-Acetylmuramyl-tetrapeptide [periplasm] + N-Acetyl-D-glucosamine(anhydrous)N-Acetylmuramyl-tripeptide [periplasm] | several | - | emtA | -
Murein lytic transglycosylase (murein4p3p) (periplasm) (No3) | 3.2039e-07 prot_P0A935 [cytosol] + pmet_MLTGY2pp [periplasm] -> N-Acetyl-D-glucosamine(anhydrous)N-Acetylmuramyl-tetrapeptide [periplasm] + N-Acetyl-D-glucosamine(anhydrous)N-Acetylmuramyl-tripeptide [periplasm] | several | - | mltA | -
Murein lytic transglycosylase (murein4p3p) (periplasm) (No4) | 3.2039e-07 prot_P0C066 [cytosol] + pmet_MLTGY2pp [periplasm] -> N-Acetyl-D-glucosamine(anhydrous)N-Acetylmuramyl-tetrapeptide [periplasm] + N-Acetyl-D-glucosamine(anhydrous)N-Acetylmuramyl-tripeptide [periplasm] | several | - | mltC | -
Murein lytic transglycosylase (murein4p3p) (periplasm) (No5) | 3.2039e-07 prot_P0AGC3 [cytosol] + pmet_MLTGY2pp [periplasm] -> N-Acetyl-D-glucosamine(anhydrous)N-Acetylmuramyl-tetrapeptide [periplasm] + N-Acetyl-D-glucosamine(anhydrous)N-Acetylmuramyl-tripeptide [periplasm] | several | - | slt | -
Murein lytic transglycosylase (murein4p3p) (periplasm) (No6) | 3.2039e-07 prot_P41052 [cytosol] + pmet_MLTGY2pp [periplasm] -> N-Acetyl-D-glucosamine(anhydrous)N-Acetylmuramyl-tetrapeptide [periplasm] + N-Acetyl-D-glucosamine(anhydrous)N-Acetylmuramyl-tripeptide [periplasm] | several | - | mltB | -
Murein lytic transglycosylase (murein4p3p) (periplasm) (No7) | 3.2039e-07 prot_P0AGC5 [cytosol] + pmet_MLTGY2pp [periplasm] -> N-Acetyl-D-glucosamine(anhydrous)N-Acetylmuramyl-tetrapeptide [periplasm] + N-Acetyl-D-glucosamine(anhydrous)N-Acetylmuramyl-tripeptide [periplasm] | several | - | mltF | -
Murein lytic transglycosylase (murein4p3p) (periplasm) (No8) | 3.2039e-07 prot_P28306 [cytosol] + pmet_MLTGY2pp [periplasm] -> N-Acetyl-D-glucosamine(anhydrous)N-Acetylmuramyl-tetrapeptide [periplasm] + N-Acetyl-D-glucosamine(anhydrous)N-Acetylmuramyl-tripeptide [periplasm] | several | - | mltG | -
Murein lytic transglycosylase (murein4px4p4p) (periplasm) (No1) | 3.2039e-07 prot_P0AEZ7 [cytosol] + pmet_MLTGY4pp [periplasm] -> N-Acetyl-D-glucosamine(anhydrous)N-Acetylmuramyl-tetrapeptide [periplasm] + Two disacharide linked murein units, tetrapeptide corsslinked tetrapeptide (A2pm->D-ala) (middle of chain) [periplasm] | several | - | mltD | -
Murein lytic transglycosylase (murein4px4p4p) (periplasm) (No2) | 3.2039e-07 prot_P0C066 [cytosol] + pmet_MLTGY4pp [periplasm] -> N-Acetyl-D-glucosamine(anhydrous)N-Acetylmuramyl-tetrapeptide [periplasm] + Two disacharide linked murein units, tetrapeptide corsslinked tetrapeptide (A2pm->D-ala) (middle of chain) [periplasm] | several | - | mltC | -
Murein lytic transglycosylase (murein4px4p4p) (periplasm) (No3) | 3.2039e-07 prot_P41052 [cytosol] + pmet_MLTGY4pp [periplasm] -> N-Acetyl-D-glucosamine(anhydrous)N-Acetylmuramyl-tetrapeptide [periplasm] + Two disacharide linked murein units, tetrapeptide corsslinked tetrapeptide (A2pm->D-ala) (middle of chain) [periplasm] | several | - | mltB | -
Murein lytic transglycosylase (murein4px4p4p) (periplasm) (No4) | 3.2039e-07 prot_P0AGC3 [cytosol] + pmet_MLTGY4pp [periplasm] -> N-Acetyl-D-glucosamine(anhydrous)N-Acetylmuramyl-tetrapeptide [periplasm] + Two disacharide linked murein units, tetrapeptide corsslinked tetrapeptide (A2pm->D-ala) (middle of chain) [periplasm] | several | - | slt | -
Murein lytic transglycosylase (murein4px4p4p) (periplasm) (No5) | 3.2039e-07 prot_P0A935 [cytosol] + pmet_MLTGY4pp [periplasm] -> N-Acetyl-D-glucosamine(anhydrous)N-Acetylmuramyl-tetrapeptide [periplasm] + Two disacharide linked murein units, tetrapeptide corsslinked tetrapeptide (A2pm->D-ala) (middle of chain) [periplasm] | several | - | mltA | -
Murein lytic transglycosylase (murein4px4p4p) (periplasm) (No6) | 3.2039e-07 prot_P0C960 [cytosol] + pmet_MLTGY4pp [periplasm] -> N-Acetyl-D-glucosamine(anhydrous)N-Acetylmuramyl-tetrapeptide [periplasm] + Two disacharide linked murein units, tetrapeptide corsslinked tetrapeptide (A2pm->D-ala) (middle of chain) [periplasm] | several | - | emtA | -
Murein lytic transglycosylase (murein4px4p4p) (periplasm) (No7) | 3.2039e-07 prot_P0AGC5 [cytosol] + pmet_MLTGY4pp [periplasm] -> N-Acetyl-D-glucosamine(anhydrous)N-Acetylmuramyl-tetrapeptide [periplasm] + Two disacharide linked murein units, tetrapeptide corsslinked tetrapeptide (A2pm->D-ala) (middle of chain) [periplasm] | several | - | mltF | -
Murein lytic transglycosylase (murein4px4p4p) (periplasm) (No8) | 3.2039e-07 prot_P28306 [cytosol] + pmet_MLTGY4pp [periplasm] -> N-Acetyl-D-glucosamine(anhydrous)N-Acetylmuramyl-tetrapeptide [periplasm] + Two disacharide linked murein units, tetrapeptide corsslinked tetrapeptide (A2pm->D-ala) (middle of chain) [periplasm] | several | - | mltG | -
Phosphatidylethanolamine transport via ABC system (n-C18:1, periplasm) (No1) | ATP [cytosol] + Phosphatidylethanolamine (dioctadec-11-enoyl, n-C18:1) [cytosol] + H2O [cytosol] + 9.7466e-07 prot_P60752 [cytosol] -> H+ [cytosol] + ADP [cytosol] + Phosphate [cytosol] + Phosphatidylethanolamine (dioctadec-11-enoyl, n-C18:1) [periplasm] | several | - | msbA | -
Phospholipase A1 (phosphatidylethanolamine, n-C18:1) (periplasm) (No1) | H2O [periplasm] + Phosphatidylethanolamine (dioctadec-11-enoyl, n-C18:1) [periplasm] + 3.3069e-06 prot_P0A921 [cytosol] -> Octadecenoate (n-C18:1) [periplasm] + H+ [periplasm] + 2-Acyl-sn-glycero-3-phosphoethanolamine (n-C18:1) [periplasm] | several | - | pldA | -
Phospholipase A2 (phosphatidylethanolamine, n-C18:1) (periplasm) (No1) | H2O [periplasm] + Phosphatidylethanolamine (dioctadec-11-enoyl, n-C18:1) [periplasm] + 3.3069e-06 prot_P0A921 [cytosol] -> Octadecenoate (n-C18:1) [periplasm] + H+ [periplasm] + 1-Acyl-sn-glycero-3-phosphoethanolamine (n-C18:1) [periplasm] | several | - | pldA | -
Lysophospholipase L1 (2-acylglycerophosphoethanolamine, n-C18:1) (periplasm) (No1) | H2O [periplasm] + 1-Acyl-sn-glycero-3-phosphoethanolamine (n-C18:1) [periplasm] + 2.4582e-08 prot_P0ADA1 [cytosol] -> Octadecenoate (n-C18:1) [periplasm] + H+ [periplasm] + Sn-Glycero-3-phosphoethanolamine [periplasm] | several | - | tesA | -
Murein D,D-endopeptidase (murein4px4p) (periplasm) (No1) | 1.7361e-06 prot_P0AFV4 [cytosol] + pmet_MDDEP1pp [periplasm] -> Two linked disacharide tetrapeptide murein units (uncrosslinked, middle of chain) [periplasm] | several | - | mepS | -
Murein D,D-endopeptidase (murein4px4p) (periplasm) (No2) | 2.4582e-08 prot_P76190 [cytosol] + pmet_MDDEP1pp [periplasm] -> Two linked disacharide tetrapeptide murein units (uncrosslinked, middle of chain) [periplasm] | several | - | mepH | -
Murein D,D-endopeptidase (murein4px4p) (periplasm) (No3) | 2.2222e-05 prot_P0C0T5 [cytosol] + pmet_MDDEP1pp [periplasm] -> Two linked disacharide tetrapeptide murein units (uncrosslinked, middle of chain) [periplasm] | several | - | mepA | -
Murein D,D-endopeptidase (murein4px4p) (periplasm) (No4) | 2.4582e-08 prot_P24228 [cytosol] + pmet_MDDEP1pp [periplasm] -> Two linked disacharide tetrapeptide murein units (uncrosslinked, middle of chain) [periplasm] | several | - | dacB | -
Murein D,D-endopeptidase (murein4px4p) (periplasm) (No5) | 2.4582e-08 prot_P0AFI5 [cytosol] + pmet_MDDEP1pp [periplasm] -> Two linked disacharide tetrapeptide murein units (uncrosslinked, middle of chain) [periplasm] | several | - | pbpG | -
Murein D,D-endopeptidase (murein4px4p) (periplasm) (No6) | 2.2222e-05 prot_P0AFS9 [cytosol] + pmet_MDDEP1pp [periplasm] -> Two linked disacharide tetrapeptide murein units (uncrosslinked, middle of chain) [periplasm] | several | - | mepM | -
Murein D,D-endopeptidase (murein4px4p) (periplasm) (No7) | 2.4582e-08 prot_P0AD70 [cytosol] + pmet_MDDEP1pp [periplasm] -> Two linked disacharide tetrapeptide murein units (uncrosslinked, middle of chain) [periplasm] | several | - | ampH | -
Murein D,D-endopeptidase (murein3px4p) (periplasm) (No1) | 1.7361e-06 prot_P0AFV4 [cytosol] + pmet_MDDEP2pp [periplasm] -> Two linked disacharide tetrapeptide and tripeptide murein units (uncrosslinked, middle of chain) [periplasm] | several | - | mepS | -
Murein D,D-endopeptidase (murein3px4p) (periplasm) (No2) | 2.4582e-08 prot_P76190 [cytosol] + pmet_MDDEP2pp [periplasm] -> Two linked disacharide tetrapeptide and tripeptide murein units (uncrosslinked, middle of chain) [periplasm] | several | - | mepH | -
Murein D,D-endopeptidase (murein3px4p) (periplasm) (No3) | 2.2222e-05 prot_P0C0T5 [cytosol] + pmet_MDDEP2pp [periplasm] -> Two linked disacharide tetrapeptide and tripeptide murein units (uncrosslinked, middle of chain) [periplasm] | several | - | mepA | -
Murein D,D-endopeptidase (murein3px4p) (periplasm) (No4) | 2.4582e-08 prot_P24228 [cytosol] + pmet_MDDEP2pp [periplasm] -> Two linked disacharide tetrapeptide and tripeptide murein units (uncrosslinked, middle of chain) [periplasm] | several | - | dacB | -
Murein D,D-endopeptidase (murein3px4p) (periplasm) (No5) | 2.4582e-08 prot_P0AFI5 [cytosol] + pmet_MDDEP2pp [periplasm] -> Two linked disacharide tetrapeptide and tripeptide murein units (uncrosslinked, middle of chain) [periplasm] | several | - | pbpG | -
Murein D,D-endopeptidase (murein3px4p) (periplasm) (No6) | 2.2222e-05 prot_P0AFS9 [cytosol] + pmet_MDDEP2pp [periplasm] -> Two linked disacharide tetrapeptide and tripeptide murein units (uncrosslinked, middle of chain) [periplasm] | several | - | mepM | -
Murein D,D-endopeptidase (murein3px4p) (periplasm) (No7) | 2.4582e-08 prot_P0AD70 [cytosol] + pmet_MDDEP2pp [periplasm] -> Two linked disacharide tetrapeptide and tripeptide murein units (uncrosslinked, middle of chain) [periplasm] | several | - | ampH | -
Thiol:disulfide reductase (DsbG) (No1) | Fused thiol:disulfide interchange protein (reduced) [cytosol] + Periplasmic disulfide isomerase/thiol-disulphide oxidase (oxidized) [periplasm] + 7.716e-05 prot_P36655 [cytosol] + 7.716e-05 prot_P77202 [cytosol] -> Fused thiol:disulfide interchange protein (oxidized) [cytosol] + Periplasmic disulfide isomerase/thiol-disulphide oxidase (reduced) [periplasm] | several | - | dsbG and dsbD | -
Formate dehydrogenase (quinone-8) (periplasm) (arm) | 2 H+ [cytosol] + Ubiquinone-8 [cytosol] + Formate [periplasm] -> pmet_FDH4pp [cytosol] | several | - | (fdoG and fdoH and fdoI) or (fdnI and fdnG and fdnH) | -
Formate dehydrogenase (quinone-8) (periplasm) (No1) | pmet_FDH4pp [cytosol] + 2.5322e-07 prot_P0AAJ5 [cytosol] + 2.5322e-07 prot_P0AEL0 [cytosol] + 2.5322e-07 prot_P32176 [cytosol] -> H+ [periplasm] + Ubiquinol-8 [cytosol] + CO2 CO2 [periplasm] | several | - | fdoG and fdoH and fdoI | -
Formate dehydrogenase (quinone-8) (periplasm) (No2) | pmet_FDH4pp [cytosol] + 2.3148e-05 prot_P0AAJ3 [cytosol] + 2.3148e-05 prot_P0AEK7 [cytosol] + 2.3148e-05 prot_P24183 [cytosol] -> H+ [periplasm] + Ubiquinol-8 [cytosol] + CO2 CO2 [periplasm] | several | - | fdnI and fdnG and fdnH | -
Arbutin transport via PEP:Pyr PTS (periplasm) (arm) | Phosphoenolpyruvate [cytosol] + Arbutin C12H16O7 [periplasm] -> pmet_ARBTptspp [cytosol] | several | - | (ptsI and bglF and ptsH) or (ptsI and ascF and ptsH) | -
Selenatenate transport via ABC system (periplasm) (arm) | ATP [cytosol] + Selenate [periplasm] + H2O [cytosol] -> pmet_SELabcpp [cytosol] | several | - | (cysP and cysW and cysA and cysU) or (sbp and cysW and cysA and cysU) | -
Transport of poly-?-1,6-N-acetyl-D-glucosamine (poly-?-1,6-N-acetyl-D-glucosamine synthase) (No1) | Poly-?-1,6-N-acetyl-D-glucosamine [cytosol] + 3.9683e-06 prot_P69432 [cytosol] + 3.9683e-06 prot_P75905 [cytosol] -> Poly-?-1,6-N-acetyl-D-glucosamine [periplasm] | several | - | pgaD and pgaC | -
Acid phosphatase (FMN) (No1) | H2O [periplasm] + FMN C17H19N4O9P [periplasm] + 7.3486e-07 prot_P00634 [cytosol] -> Riboflavin [periplasm] + Phosphate [periplasm] | several | - | phoA | -
Selenite ABC transporter (periplasm) (arm) | Selenite [periplasm] + ATP [cytosol] + H2O [cytosol] -> pmet_SLNTabcpp [periplasm] | several | - | (cysP and cysW and cysA and cysU) or (sbp and cysW and cysA and cysU) | -
Cardiolipin synthase (periplasmic, n-C18:0) (reversible) (No1) | 0.00020886 prot_P0A6H8 [cytosol] + pmet_CLPNS180pp_REV [periplasm] -> 2 Phosphatidylglycerol (dioctadecanoyl, n-C18:0) [periplasm] | several | - | clsA | -
Cardiolipin synthase (periplasmic, n-C18:0) (reversible) (No2) | 0.00020886 prot_P0AA84 [cytosol] + pmet_CLPNS180pp_REV [periplasm] -> 2 Phosphatidylglycerol (dioctadecanoyl, n-C18:0) [periplasm] | several | - | clsB | -
Cardiolipin synthase (periplasmic, n-C18:1) (reversible) (No1) | 0.00020886 prot_P0A6H8 [cytosol] + pmet_CLPNS181pp_REV [periplasm] -> 2 Phosphatidylglycerol (dioctadec-11-enoyl, n-C18:1) [periplasm] | several | - | clsA | -
Cardiolipin synthase (periplasmic, n-C18:1) (reversible) (No2) | 0.00020886 prot_P0AA84 [cytosol] + pmet_CLPNS181pp_REV [periplasm] -> 2 Phosphatidylglycerol (dioctadec-11-enoyl, n-C18:1) [periplasm] | several | - | clsB | -
Cardiolipin synthase (periplasmic, n-C12:0) (reversible) (No1) | 0.00020886 prot_P0AA84 [cytosol] + pmet_CLPNS120pp_REV [periplasm] -> 2 Phosphatidylglycerol (didodecanoyl, n-C12:0) [periplasm] | several | - | clsB | -
Cardiolipin synthase (periplasmic, n-C12:0) (reversible) (No2) | 0.00020886 prot_P0A6H8 [cytosol] + pmet_CLPNS120pp_REV [periplasm] -> 2 Phosphatidylglycerol (didodecanoyl, n-C12:0) [periplasm] | several | - | clsA | -
Cardiolipin synthase (periplasmic, n-C16:0) (reversible) (No1) | 0.00020886 prot_P0AA84 [cytosol] + pmet_CLPNS160pp_REV [periplasm] -> 2 Phosphatidylglycerol (dihexadecanoyl, n-C16:0) [periplasm] | several | - | clsB | -
Cardiolipin synthase (periplasmic, n-C16:0) (reversible) (No2) | 0.00020886 prot_P0A6H8 [cytosol] + pmet_CLPNS160pp_REV [periplasm] -> 2 Phosphatidylglycerol (dihexadecanoyl, n-C16:0) [periplasm] | several | - | clsA | -
Cardiolipin synthase (periplasmic, n-C16:1) (reversible) (No1) | 0.00020886 prot_P0A6H8 [cytosol] + pmet_CLPNS161pp_REV [periplasm] -> 2 Phosphatidylglycerol (dihexadec-9-enoyl, n-C16:1) [periplasm] | several | - | clsA | -
Cardiolipin synthase (periplasmic, n-C16:1) (reversible) (No2) | 0.00020886 prot_P0AA84 [cytosol] + pmet_CLPNS161pp_REV [periplasm] -> 2 Phosphatidylglycerol (dihexadec-9-enoyl, n-C16:1) [periplasm] | several | - | clsB | -
Cardiolipin synthase (periplasmic, n-C14:0) (reversible) (No1) | 0.00020886 prot_P0A6H8 [cytosol] + pmet_CLPNS140pp_REV [periplasm] -> 2 Phosphatidylglycerol (ditetradecanoyl, n-C14:0) [periplasm] | several | - | clsA | -
Cardiolipin synthase (periplasmic, n-C14:0) (reversible) (No2) | 0.00020886 prot_P0AA84 [cytosol] + pmet_CLPNS140pp_REV [periplasm] -> 2 Phosphatidylglycerol (ditetradecanoyl, n-C14:0) [periplasm] | several | - | clsB | -
Cardiolipin synthase (periplasmic, n-C14:1) (reversible) (No1) | 0.00020886 prot_P0A6H8 [cytosol] + pmet_CLPNS141pp_REV [periplasm] -> 2 Phosphatidylglycerol (ditetradec-7-enoyl, n-C14:1) [periplasm] | several | - | clsA | -
Cardiolipin synthase (periplasmic, n-C14:1) (reversible) (No2) | 0.00020886 prot_P0AA84 [cytosol] + pmet_CLPNS141pp_REV [periplasm] -> 2 Phosphatidylglycerol (ditetradec-7-enoyl, n-C14:1) [periplasm] | several | - | clsB | -

Subsystem: Transport